AGORA2 Escherichia coli O5 K4 L H4 str ATCC 23502, a genome-scale metabolic model of Escherichia coli O5 K4 L H4 str ATCC 23502: subsystems with one or two reactions

Carbon fixation pathways in prokaryotes
- 3-hydroxypropanoyl-CoA(4-) <=> H2O + acryloyl-CoA(4-) in the cytosol. 3-Hydroxypropionyl-CoA hydro-lyase, encoded by ECK4_RS16845 or ECK4_RS06850.

Benzoate degradation
- CoA + 3-Oxoadipyl-CoA => Acetyl-CoA + Succinyl-CoA in the cytosol. 3-oxoadipyl-CoA thiolase (EC 2.3.1.174), no gene assigned.

Aminobenzoate degradation
- 4-nitrophenyl phosphate(2-) + H2O => H+ + phosphate + 4-Hydroxynitrobenzene, p-Nitrophenol in the cytosol. 4-Nitrophenyl phosphate phosphohydrolase (EC 3.1.3.1, 3.1.3.2, 3.1.3.41), encoded by ECK4_RS18385.
- Benzamide + H2O => benzoate + Ammonium in the cytosol. Acylamide aminohydrolase (EC 3.5.1.4), encoded by ECK4_RS00865.

Beta-alanine metabolism
- 4-Aminobutanal + H2O + NAD+ => 4-Aminobutanoate + 2 H+ + NADH in the cytosol. Aminobutyraldehyde Dehydrogenase (EC 1.2.1.-, 1.2.1.19, 1.2.1.3), encoded by ECK4_RS09300.
- L-aspartate + H+ => beta-alanine + CO2 in the cytosol. Aspartate 1-Decarboxylase (EC 4.1.1.11, 4.1.1.15), encoded by 1268238.3.1954.peg.

Transport, extracellular
- Benzamide [extracellular space] <=> Benzamide [periplasm]. Benzamide diffusion extracellular to periplasm, no gene assigned.

Biosynthesis of siderophore group nonribosomal peptides
- H2O + Isochorismate => 2,3-Dihydro-2,3-dihydroxybenzoate + Pyruvate in the cytosol. isochorismatase (EC 3.3.2.1), encoded by ECK4_RS16120 or ECK4_RS16735.
- 2,3-Dihydro-2,3-dihydroxybenzoate + NAD+ <=> 2,3-Dihydroxybenzoate + H+ + NADH in the cytosol. 2,3-dihydro-2,3-dihydroxybenzoate dehydrogenase (EC 1.3.1.28), encoded by ECK4_RS16125.

Nucleotide sugar metabolism
- dTTP + D-Glucose 1-phosphate + H+ => dTDP-glucose(2-) + Diphosphate in the cytosol. Glucose-1-Phosphate Thymidylyltransferase (EC 2.7.7.24), encoded by ECK4_RS26675 or ECK4_RS13745 or ECK4_RS00395.
- dTDP-glucose(2-) => dTDP-4-dehydro-6-deoxy-alpha-D-glucose(2-) + H2O in the cytosol. DTDPglucose 4, 6-Dehydratase (EC 4.2.1.46), encoded by ECK4_RS13740 or ECK4_RS26680.

Heparan sulfate degradation
- H2O + Lactulose => D-Fructose + D-Galactose in the cytosol. B-galactosidase (Lactulose), encoded by 1268238.3.1254_12.peg or 1268238.3.4493_12.peg.

tRNA Charging
- L-Glutamyl-tRNA(Glu) + H+ + NADPH => L-Glutamate 1-semialdehyde + NADP+ + tRNA (Glu) in the cytosol. glutamyl-tRNA reductase (EC 1.2.1.70), encoded by ECK4_RS06145.
- ATP + L-glutamate + tRNA (Glu) => AMP + L-Glutamyl-tRNA(Glu) + Diphosphate in the cytosol. Glutamyl-tRNA synthetase (EC 6.1.1.17), encoded by ECK4_RS18250.

Miscellaneous
- CO2 + H2O <=> H+ + Bicarbonate in the cytosol. Carboxylic Acid Dissociation (EC 4.2.1.1), encoded by ECK4_RS12185 or ECK4_RS00495.

Squalene and cholesterol synthesis
- Isopentenyl diphosphate <=> Dimethylallyl diphosphate in the cytosol. Isopentenyl-Diphosphate D-Isomerase (EC 5.3.3.2), encoded by ECK4_RS12935.

Oxidative phosphorylation
- H2O + Diphosphate => H+ + 2 phosphate in the cytosol. Inorganic Diphosphatase (EC 3.6.1.1), encoded by ECK4_RS00125.

Lipoate metabolism
- ATP + Lipoate <=> lipoyl-AMP(1-) + Diphosphate in the cytosol. RE1944 (EC 2.3.1.65), encoded by ECK4_RS04070 or ECK4_RS04075.

Selenoamino acid metabolism
- ATP + H2O + Selenide => AMP + phosphate + Selenophosphate in the cytosol. Selenophosphate Synthase (EC 2.7.9.3), encoded by ECK4_RS10020.

Naphthalene degradation
- Naphthyl-2-methyl-succinic acid + Succinyl-CoA <=> Naphthyl-2-methyl-succinyl-CoA + Succinate in the cytosol. Acetyl-CoA:acetoacetyl-CoA transferase, alpha subunit (EC 2.8.3.8) (EC 2.8.3.-), encoded by (ECK4_RS07475 or ECK4_RS11455) and (ECK4_RS11460 or ECK4_RS07475).